Path2Models BMID000000141228: Carotenoid biosynthesis
Organism: Staphylococcus aureus (strain MSSA476)
8 reactions and 5 genes.
The model assigns no subsystems; reactions are grouped by the KEGG pathway of their KEGG reaction, so a group may be only a fragment of its pathway. Arrows are two-way because the pipeline did not curate directions.

reaction | equation | compartment | EC | gene rule | PMID
MNXR60469_i: 4,4'-diaponeurosporene,AH2:oxygen 4-oxidoreductase | 4 H2O + 4,4'-diaponeurosporenoate + 3 an oxidized electron acceptor ⇌ all-trans-4,4'-diaponeurosporene + 3 AH2 + 3 dioxygen | intracellular | 1.14.99.44 | SAS2450 | -
MNXR60468_i: 4,4'-diapophytoene:FAD oxidoreductase | 15-cis-4,4'-diapophytoene + 3 FAD ⇌ all-trans-4,4'-diaponeurosporene + 3 FADH2 | intracellular | 1.3.8.2 | SAS2447 | -
MNXR61225_i: 4,4'-diapophytoene:FAD oxidoreductase | H(+) + all-trans-4,4'-diapolycopene + FADH2 ⇌ H(+) + all-trans-4,4'-diaponeurosporene + FAD | intracellular | 1.3.8.-, 1.3.8.2 | SAS2447 | -
MNXR61208_i: 4,4'-diapolycopene,AH2:oxygen oxidoreductase (4,4'-hydroxylating) | 6 H2O + 4,4'-diapolycopenedial + 4 an oxidized electron acceptor ⇌ all-trans-4,4'-diapolycopene + 4 AH2 + 4 dioxygen | intracellular | 1.14.99.44 | SAS2450 | -
MNXR17446_i: 4,4'-diaponeurosporenoate glucosyltransferase | 4,4'-diaponeurosporenoate ⇌ glucosyl-4,4'-diaponeurosporenoate | intracellular | 2.4.1.- | SAS2449 | -
MNXR17447_i: R07656 | glucosyl-4,4'-diaponeurosporenoate ⇌ staphyloxanthin | intracellular | 2.3.1.- | SAS2451 | -
MNXR59177_i: farnesyl-diphosphate:farnesyl-diphosphate farnesyltransferase | 2 Farnesyl diphosphate ⇌ diphosphate(3-) + presqualene diphosphate | intracellular | 2.5.1.-, 2.5.1.103, 2.5.1.21, 2.5.1.96 | SAS2448 | -
MNXR19013_i: presqualene-diphosphate diphosphate-lyase (15-cis-4,4'-diapophytoene-forming) | diphosphate(3-) + 15-cis-4,4'-diapophytoene ⇌ presqualene diphosphate | intracellular | 2.5.1.96 | SAS2448 | -

Genes: SAS2450, SAS2451, SAS2449, SAS2447, SAS2448